One subsystem of iCN718 strain model 470.2669, a genome-scale metabolic model of Acinetobacter baumannii strain 470.2669: 119 reactions.

Boundary reactions, extracellular space, both ways: CO2; Sodium; Nitrite; O2; H+; Maltose C12H22O11; D-Fructose; D-Glucose; D Gluconate C6H11O7; D-Mannitol; N-Acetyl-D-glucosamine; Sucrose C12H22O11; Trehalose; D-Glycerate 2-phosphate; 3-Phospho-D-glycerate; Acetate; 2-Oxoglutarate; Citrate; Formate; Fumarate; Succinate; Isocitrate; L-Malate; Glycolate C2H3O3; Nitrate; Phosphate; Sulfate; L-Alanine; L-Arginine; L-Asparagine; L-Aspartate; L-Cysteine; D-Alanine; D-Glutamate; L-Glutamine; L-Glutamate; Glycine; L-Histidine; L-Isoleucine; L-Leucine; L-Lysine; L-Methionine; L-Phenylalanine; L-Proline; L-Serine; L-Threonine; L-Tryptophan; L-Tyrosine; L-Valine; D-Serine; Ornithine; Putrescine; Spermidine; Urea CH4N2O; Choline C5H14NO; Adenosine; Cytidine; Deoxyadenosine; Deoxycytidine; Deoxyguanosine; Thymidine C10H14N2O5; Deoxyuridine; Guanosine; Uridine; Cytosine; Xanthine; Uracil; Taurine C2H7NO3S; Ethanolamine; Glycine betaine; Benzoate; Ammonium; Chloride; Magnesium; H2O; L-Arabinose; D-Glucarate; D-Galactose; D-Mannose; Galactitol; D-Sorbitol; Glycerol; L-Fucose; D-Gluconate; Glycerol 3-phosphate; D-Xylose; L-Lactate; D-Glucose 6-phosphate; D-Ribose; L-Rhamnose; Melibiose C12H22O11; D-Aspartate; D-Glucosamine; 1,3-Propanediol; 2-Oxobutanoate; L-tartrate; D-Glucose 1-phosphate; D-Fructose 6-phosphate; Beta Methylglucoside C7H14O6; Ribitol; Maltotriose C18H32O16; Myo-Inositol; Propionate (n-C3:0); D-Galactarate; Glyoxylate; Inosine; Gly glu L C7H11N2O5; Acetoacetate; N-Acetyl-D-mannosamine; D-Malate; 4 Hydroxyphenylacetic acid C8H8O3; 3 Hydroxyphenylacetic acid C8H8O3; Tyramine; D-Allose; L-Lyxose; Pyruvate; D-Galacturonate; Phenethylamine; Lactose C12H22O11.

Subsystem: Extracellular exchange